One subsystem of SRR9220717.asm1 (Gibbons-Lab/2021_microbiome_course_data), a genome-scale metabolic model of an organism or community that the file does not name: 9 reactions and 7 genes.
The model file names no subsystems; reactions are grouped by the subsystem or pathway that their identifiers have in BiGG, VMH, KEGG or MetaCyc, so a group may be only a fragment of its pathway.

reaction | equation | compartment | EC | gene rule | PMID
DCTP deaminase | CTP + H2O + H+ => Ammonium + UTP | cytosol | 3.5.4.13 | k141_104_3 | -
RNTR4_2 | Reduced FMN + UTP => DUTP + FMN C17H19N4O9P + H2O | cytosol | - | k141_36_35 | -
Dihydropyrimidinase | 5,6-dihydrouracil + H2O => N-Carbamoyl-beta-alanine + H+ | cytosol | 3.5.2.2 | k141_141_112 | -
Beta-ureidopropionase | N-Carbamoyl-beta-alanine + H2O + 2 H+ => Beta-Alanine + CO2 + Ammonium | cytosol | 3.5.1.6 | - | -
Pyrimidine-nucleoside phosphorylase (cytosine) | Cytosine + Alpha-D-Ribose 1-phosphate <=> Cytidine + Phosphate | cytosol | 2.4.2.2 | k141_193_4 | -
ITP:cytidine 5'-phosphotransferase | Cytidine + ITP => CMP + H+ + IDP | cytosol | 2.7.1.48 | k141_104_2 | -
Pyruvate kinase(5) | H+ + IDP + Phosphoenolpyruvate => ITP + Pyruvate | cytosol | 2.7.1.40 | k141_215_247 or k141_215_65 | -
Uridine kinase (ITP:Uridine) | ITP + Uridine => H+ + IDP + UMP | cytosol | 2.7.1.48 | k141_104_2 | -
RNTR3_2 | CTP + Reduced FMN => DCTP + FMN C17H19N4O9P + H2O | cytosol | - | k141_36_35 | -

Subsystem: Pyrimidine metabolism